Propanoate metabolism in Staphylococcus pasteuri SP1
Subsystem of AGORA 1.03 Staphylococcus pasteuri SP1, a genome-scale metabolic model of Staphylococcus pasteuri SP1. It holds 9 reactions and 8 genes.

1. 2-Hydroxybutyrate:NAD+ Oxidoreductase, EC 1.1.1.27
   2-Hydroxybutyrate + NAD+ <-> 2-Oxobutanoate + H+ + NADH  (cytosol)
   Genes: g.208650.CDS.968

2. 2-Oxobutanoate formate lyase, EC 2.3.1, 2.3.1.54
   2-Oxobutanoate + CoA -> Formate + Propanoyl-CoA  (cytosol)
   Genes: g.208650.CDS.1198

3. Phosphate acetyltransferase, EC 2.3.1.222, 2.3.1.8
   phosphate + Propanoyl-CoA -> CoA + Propanoyl phosphate  (cytosol)
   Genes: g.208650.CDS.1815

4. Propionate kinase, EC 2.7.2.15
   ADP + Propanoyl phosphate <-> ATP + propionate  (cytosol)
   Genes: g.208650.CDS.692

5. Acetate Coenzyme A Ligase (ADP-Forming), EC 6.2.1.13
   ATP + CoA + propionate -> ADP + phosphate + Propanoyl-CoA  (cytosol)
   Genes: unknown gene and g.208650.CDS.132

6. S 2 Methyl 3 oxopropanoyl CoA pyruvate carboxyltransferase
   (S)-methylmalonyl-CoA(5-) + pyruvate <-> Oxaloacetate + Propanoyl-CoA  (cytosol)
   Genes: g.208650.CDS.2285

7. Malonyl CoA pyruvate carboxytransferase
   Malonyl-CoA + pyruvate <-> Acetyl-CoA + Oxaloacetate  (cytosol)
   Genes: g.208650.CDS.2285

8. (S)-Methylmalonyl-CoA hydrolase
   H2O + (S)-methylmalonyl-CoA(5-) -> Methylmalonate + CoA + H+  (cytosol)
   Genes: g.208650.CDS.800

9. 3-Oxopropanoate:NADP+ oxidoreductase (decarboxylating, CoA-acetylating)
   CoA + 3-oxopropanoate + NADP+ <-> H+ + Malonyl-CoA + NADPH  (cytosol)
   Genes: g.208650.CDS.1956